Reactions with no subsystem in Prevotella timonensis 4401737 DSM 22865 JCM 15640
Subsystem of EMBL GEMs Prevotella timonensis 4401737 DSM 22865 JCM 15640, a genome-scale metabolic model of Prevotella timonensis 4401737 DSM 22865 JCM 15640. It holds 8 reactions and 6 genes.

reaction | equation | compartment | EC | gene rule | PMID
CYSTAi: Cysteine transaminase irreversible | L-Glutamate + Mercaptopyruvate -> 2-Oxoglutarate + L-Cysteine | cytosol | 2.6.1.3 | - | -
Growth: Biomass reaction | 0.000215957 10-Formyltetrahydrofolate + 0.497466 L-Alanine + 0.000215957 S-Adenosyl-L-methionine + 0.286451 L-Arginine + 0.233442 L-Asparagine + 0.233442 L-Aspartate + 52.4155 ATP + 0.00504062 Calcium + 0.00504062 Chloride + 0.000557809 Coenzyme A + 9.68419e-05 Co2+ + 0.129292 CTP + 0.000686609 Cu2+ + 0.0886878 L-Cysteine + 0.0253397 DATP + 0.0261638 DCTP + 0.0261638 DGTP + 0.0253397 DTTP + 0.000215957 Flavin adenine dinucleotide oxidized + 0.00650293 Fe2+ + 0.00756142 Fe3+ + 0.254849 L-Glutamine + 0.254849 L-Glutamate + 0.59329 Glycine + 0.208303 GTP + 47.0666 H2O + 0.0917461 L-Histidine + 0.281354 L-Isoleucine + 0.189029 Potassium + 0.436303 L-Leucine + 0.332324 L-Lysine + 0.148832 L-Methionine + 0.00840103 Magnesium + 0.000215957 5,10-Methylenetetrahydrofolate + 0.000669178 Mn2+ + 9.68419e-05 Menaquinol 8 + 0.00177318 Nicotinamide adenine dinucleotide + 0.000432883 Nicotinamide adenine dinucleotide phosphate + 0.179414 L-Phenylalanine + 0.214074 L-Proline + 0.000215957 Pyridoxal 5'-phosphate + 0.000215957 Riboflavin + 0.208977 L-Serine + 0.004201 Sulfate + 0.000215957 5,6,7,8-Tetrahydrofolate + 0.000215957 Thiamine diphosphate + 0.245675 L-Threonine + 0.0550478 L-Tryptophan + 0.133541 L-Tyrosine + 0.0968419 Undecaprenyl-diphospho-N-acetylmuramoyl-(N-acetylglucosamine)-L-ala-D-glu-meso-2,6-diaminopimeloyl-D-ala-D-ala + 0.139553 UTP + 0.409798 L-Valine + 0.000330231 Zinc -> 52.2462 ADP + 52.2462 H+ + 52.242 Phosphate + 0.749462 Diphosphate | cytosol | - | - | -
ICH: IMP cyclohydrolase | 5-Formamido-1-(5-phospho-D-ribosyl)imidazole-4-carboxamide -> H2O + IMP | cytosol | 3.5.4.10 | BN35_RS04615 | -
PGK_1: Phosphoglycerate kinase | 3-Phospho-D-glyceroyl phosphate + ADP <-> 3-Phospho-D-glycerate + ATP | cytosol | - | BN35_RS01945 | -
PGM_1: Phosphoglycerate mutase | 3-Phospho-D-glycerate <-> D-Glycerate 2-phosphate | cytosol | 5.4.2.12 | BN35_RS03955 or gpmI | -
FRNDPR2r_1: Ferredoxin : nadp reductase | H+ + Nicotinamide adenine dinucleotide - reduced + 2 Nicotinamide adenine dinucleotide phosphate + Ferredoxin (reduced form 4:2) -> Nicotinamide adenine dinucleotide + 2 Nicotinamide adenine dinucleotide phosphate - reduced + Ferredoxin (oxidized form 4:2) | cytosol | - | BN35_RS11380 | -
POR_2: Pyruvate synthase | Coenzyme A + Pyruvate + Ferredoxin (oxidized form 4:2) <-> Acetyl-CoA + CO2 + H+ + Ferredoxin (reduced form 4:2) | cytosol | - | nifJ | -
SULR3_1: Sulfite reductase (ferredoxin dependent) | 8 H+ + Sulfite + 3 Ferredoxin (reduced form 4:2) -> 3 H2O + Hydrogen sulfide + 3 Ferredoxin (oxidized form 4:2) | cytosol | - | - | -